One subsystem of Path2Models BMID000000141149, a genome-scale metabolic model of Streptococcus pyogenes serotype M3 (strain ATCC BAA-595 / MGAS315): 1 reaction and 1 gene.
The model assigns no subsystems; reactions are grouped by the KEGG pathway of their KEGG reaction, so a group may be only a fragment of its pathway. Arrows are two-way because the pipeline did not curate directions.

1. delta2-isopentenyl-diphosphate:tRNA isopentenyltransferase, EC 2.5.1.75, 2.5.1.8
   Dimethylallyl diphosphate + polynucleotide <-> diphosphate(3-) + tRNA containing 6-isopentenyladenosine  (intracellular)
   Genes: SpyM3_0634
   KEGG R01122

Subsystem: Zeatin biosynthesis